Inorganic Ion Transport and Metabolism in an organism or community that the file does not name
Subsystem of ModelinRefCondition_uaagmda_c (bgoli/cbmpy-dev), a genome-scale metabolic model of an organism or community that the file does not name. It holds 11 reactions.
The model file names no subsystems; reactions are grouped by the subsystem or pathway that their identifiers have in BiGG, VMH, KEGG or MetaCyc, so a group may be only a fragment of its pathway.

reaction | equation | compartment | EC | gene rule | PMID
iron (II) transport via ABC system (periplasm) | ATP [cytosol] + H2O [cytosol] + Fe2+ [periplasm] → ADP [cytosol] + H+ [cytosol] + Phosphate [cytosol] + Fe2+ [cytosol] | several | - | - | -
Cobalt (Co+2) ABC transporter (periplasm) | ATP [cytosol] + H2O [cytosol] + Co2+ [cytosol] → ADP [cytosol] + H+ [cytosol] + Phosphate [cytosol] + Co2+ [periplasm] | several | - | - | -
sulfate transport via ABC system (periplasm) | ATP [cytosol] + H2O [cytosol] + Sulfate [periplasm] → ADP [cytosol] + H+ [cytosol] + Phosphate [cytosol] + Sulfate [cytosol] | several | 3.6.3.25 | - | -
sodium transport out via proton antiport (cytoplasm to periplasm) | H+ [periplasm] + Sodium [cytosol] ⇌ H+ [cytosol] + Sodium [periplasm] | several | - | - | -
phosphate transport via ABC system (uptake, periplasm) | ATP [cytosol] + H2O [cytosol] + Phosphate [periplasm] → ADP [cytosol] + H+ [cytosol] + 2 Phosphate [cytosol] | several | 3.6.3.27 | - | -
ammonia ireversible transport (periplasm) | H+ [periplasm] + Ammonium [periplasm] → H+ [cytosol] + Ammonium [cytosol] | several | - | - | -
calcium (Ca+2) transport out via proton antiport (periplasm) | H+ [periplasm] + Calcium [cytosol] → H+ [cytosol] + Calcium [periplasm] | several | - | - | -
magnesium (+2) transport in via P-type Atpase | ATP [cytosol] + H2O [cytosol] + magnesium [periplasm] → ADP [cytosol] + H+ [cytosol] + Phosphate [cytosol] + magnesium [cytosol] | several | - | - | -
molybdate transport via ABC system (periplasm) | ATP [cytosol] + H2O [cytosol] + Molybdate [periplasm] → ADP [cytosol] + H+ [cytosol] + Phosphate [cytosol] + Molybdate [cytosol] | several | 3.6.3.29 | - | -
Zinc (Zn+2) ABC transporter (periplasm) | ATP [cytosol] + H2O [cytosol] + Zinc [cytosol] → ADP [cytosol] + H+ [cytosol] + Phosphate [cytosol] + Zinc [periplasm] | several | 3.6.3.5 | - | -
zinc (Zn+2) transport via ABC system (periplasm) | ATP [cytosol] + H2O [cytosol] + Zinc [periplasm] → ADP [cytosol] + H+ [cytosol] + Phosphate [cytosol] + Zinc [cytosol] | several | 3.6.3.5 | - | -